MUC-GLYCAN DEG in Brevundimonas naejangsanensis
Subsystem of Brevundimonas-naejangsanensis (paromita98/RECONSTRUCTION-OF-GENOME-SCALE-METABOLIC-MODEL), a genome-scale metabolic model of Brevundimonas naejangsanensis. It holds 38 reactions and 1 gene.

1. chitobiose N-acetylglucosaminohydrolase, EC 3.2.1.52, 3.2.1.29, 3.2.1.30
   H2O + Chitobiose => 2 N-Acetyl-D-glucosamine  (cytosol)

2. Galactosylglycerol galactohydrolase, EC 3.2.1.22
   H2O + Galactosylglycerol => Glycerol + Galactose  (cytosol)
   Genes: NZ_CP032707_1_1655530_1653596

3. 3-O-alpha-D-Galactosyl-1D-myo-inositol galactohydrolase, EC 3.2.1.22
   H2O + Galactinol => Galactose + L-Inositol  (cytosol)
   Genes: NZ_CP032707_1_1655530_1653596

4. Epimelibiose galactohydrolase, EC 3.2.1.22
   H2O + Epimelibiose => Galactose + D-Mannose  (cytosol)
   Genes: NZ_CP032707_1_1655530_1653596

5. Melibiitol galactohydrolase, EC 3.2.1.22
   H2O + Melibiitol => Sorbitol + Galactose  (cytosol)
   Genes: NZ_CP032707_1_1655530_1653596

6. beta-D-Galactosyl-1,4-beta-D-glucosylceramide N-acetylhexosaminohydrolase, EC 3.2.1.52, 3.2.1.29, 3.2.1.30
   H2O + GA2 => N-Acetyl-D-chondrosamine + LacCer  (cytosol)

7. a-galactosidase (stachyose), EC 3.2.1.22
   H2O + Stachyose => Galactose + Melitose  (cytosol)
   Genes: NZ_CP032707_1_1655530_1653596

8. Raffinose galactohydrolase, EC 3.2.1.22
   H2O + Melitose => Sucrose + Galactose  (cytosol)
   Genes: NZ_CP032707_1_1655530_1653596

9. Raffinose galactohydrolase, EC 3.2.1.22
   H2O + Melitose => Sucrose + beta D-Galactose  (cytosol)
   Genes: NZ_CP032707_1_1655530_1653596

10. Raffinose galactohydrolase, EC 3.2.1.22
   H2O + Melitose => Sucrose + alpha-D-Galactose  (cytosol)
   Genes: NZ_CP032707_1_1655530_1653596

11. alpha-galactosidase, putative / melibiase, putative / alpha-D-galactoside galactohydrolase, putative, EC 3.2.1.22
   H2O + Digalactosylceramide <=> Galactose + Cerebroside  (cytosol)
   Genes: NZ_CP032707_1_1655530_1653596

12. alpha-galactosidase, putative / melibiase, putative / alpha-D-galactoside galactohydrolase, putative, EC 3.2.1.22
   H2O + DGDG <=> Galactose + MGDG  (cytosol)
   Genes: NZ_CP032707_1_1655530_1653596

13. Trihexosylceramide N-acetylhexosaminohydrolase, EC 3.2.1.52, 3.2.1.29, 3.2.1.30
   H2O + Globoside => N-Acetyl-D-chondrosamine + Trihexosylceramide  (cytosol)

14. rxn03838, EC 3.2.1.22
   H2O + Manninotriose => Melibiose + Galactose  (cytosol)
   Genes: NZ_CP032707_1_1655530_1653596

15. melibiose galactohydrolase, EC 3.2.1.22
   H2O + Melibiose => D-Glucose + Galactose  (cytosol)
   Genes: NZ_CP032707_1_1655530_1653596

16. alpha-D-galactosidase, EC 3.2.1.22
   H2O + Melibiose => beta-D-Glucose + alpha-D-Galactose  (cytosol)
   Genes: NZ_CP032707_1_1655530_1653596

17. melibiose galactohydrolase, EC 3.2.1.22
   H2O + Melibiose => ALPHA-D-GLUCOSE + alpha-D-Galactose  (cytosol)
   Genes: NZ_CP032707_1_1655530_1653596

18. N-Acetyl-D-galactosaminyl-(N-acetylneuraminyl)-D-galactosyl-D- glucosylceramide N-acetylhexosaminohydrolase, EC 3.2.1.52, 3.2.1.29, 3.2.1.30
   H2O + GM2 => N-Acetyl-D-chondrosamine + GM3  (cytosol)

19. Digalactosylceramide galactohydrolase, EC 3.2.1.22
   H2O + Digalactosylceramide => Galactose + Cerebroside  (cytosol)
   Genes: NZ_CP032707_1_1655530_1653596

20. Digalactosyl-diacylglycerol galactohydrolase, EC 3.2.1.22
   H2O + DGDG => Galactose + MGDG  (cytosol)
   Genes: NZ_CP032707_1_1655530_1653596

21. chitobiose N-acetylglucosaminohydrolase, EC 3.2.1.52, 3.2.1.29, 3.2.1.30
   H2O + Chitobiose => 2 N-Acetyl-beta-D-glucosamine  (cytosol)

22. Galactosylglycerol galactohydrolase, EC 3.2.1.22
   H2O + Galactosylglycerol => Glycerol + beta D-Galactose  (cytosol)
   Genes: NZ_CP032707_1_1655530_1653596

23. Galactosylglycerol galactohydrolase, EC 3.2.1.22
   H2O + Galactosylglycerol => Glycerol + alpha-D-Galactose  (cytosol)
   Genes: NZ_CP032707_1_1655530_1653596

24. 1-alpha-D-Galactosyl-myo-inositol galactohydrolase, EC 3.2.1.22
   H2O + Galactinol => L-Inositol + beta D-Galactose  (cytosol)
   Genes: NZ_CP032707_1_1655530_1653596

25. 1-alpha-D-Galactosyl-myo-inositol galactohydrolase, EC 3.2.1.22
   H2O + Galactinol => L-Inositol + alpha-D-Galactose  (cytosol)
   Genes: NZ_CP032707_1_1655530_1653596

26. Epimelibiose galactohydrolase, EC 3.2.1.22
   H2O + Epimelibiose => alpha-D-Galactose + ALPHA-D-MANNOSE  (cytosol)
   Genes: NZ_CP032707_1_1655530_1653596

27. Melibiitol galactohydrolase, EC 3.2.1.22
   H2O + Melibiitol => Sorbitol + beta D-Galactose  (cytosol)
   Genes: NZ_CP032707_1_1655530_1653596

28. Melibiitol galactohydrolase, EC 3.2.1.22
   H2O + Melibiitol => Sorbitol + alpha-D-Galactose  (cytosol)
   Genes: NZ_CP032707_1_1655530_1653596

29. beta-D-Galactosyl-1,4-beta-D-glucosylceramide N-acetylhexosaminohydrolase, EC 3.2.1.52, 3.2.1.29, 3.2.1.30
   H2O + GA2 => LacCer + N-Acetyl-beta-D-galactosamine  (cytosol)

30. R03634, EC 3.2.1.22
   H2O + Stachyose => Melitose + beta D-Galactose  (cytosol)
   Genes: NZ_CP032707_1_1655530_1653596

31. R03634, EC 3.2.1.22
   H2O + Stachyose => Melitose + alpha-D-Galactose  (cytosol)
   Genes: NZ_CP032707_1_1655530_1653596

32. Digalactosylceramide galactohydrolase, EC 3.2.1.22
   H2O + Digalactosylceramide => Cerebroside + beta D-Galactose  (cytosol)
   Genes: NZ_CP032707_1_1655530_1653596

33. Digalactosylceramide galactohydrolase, EC 3.2.1.22
   H2O + Digalactosylceramide => Cerebroside + alpha-D-Galactose  (cytosol)
   Genes: NZ_CP032707_1_1655530_1653596

34. Trihexosylceramide N-acetylhexosaminohydrolase, EC 3.2.1.52, 3.2.1.29, 3.2.1.30
   H2O + Globoside => Trihexosylceramide + N-Acetyl-beta-D-galactosamine  (cytosol)

35. Digalactosyl-diacylglycerol galactohydrolase, EC 3.2.1.22
   H2O + 2,3-Di-O-acyl-1-O-(6-O-alpha-D-galactosyl-beta-D-galactosyl)-D- glycerol => MGDG + beta D-Galactose  (cytosol)
   Genes: NZ_CP032707_1_1655530_1653596

36. Digalactosyl-diacylglycerol galactohydrolase, EC 3.2.1.22
   H2O + 2,3-Di-O-acyl-1-O-(6-O-alpha-D-galactosyl-beta-D-galactosyl)-D- glycerol => MGDG + alpha-D-Galactose  (cytosol)
   Genes: NZ_CP032707_1_1655530_1653596

37. N-Acetyl-D-galactosaminyl-(N-acetylneuraminyl)-D-galactosyl-D- glucosylceramide N-acetylhexosaminohydrolase, EC 3.2.1.52, 3.2.1.29, 3.2.1.30
   H2O + GM2 => GM3 + N-Acetyl-beta-D-galactosamine  (cytosol)

38. R05549, EC 3.2.1.22
   H2O + Manninotriose => Melibiose + alpha-D-Galactose  (cytosol)
   Genes: NZ_CP032707_1_1655530_1653596